One subsystem of 1263005.0 (lanl/friendlyNets), a genome-scale metabolic model of Firmicutes bacterium CAG:145: 12 reactions and 7 genes.
The model file names no subsystems; reactions are grouped by the subsystem or pathway that their identifiers have in BiGG, VMH, KEGG or MetaCyc, so a group may be only a fragment of its pathway.

reaction | equation | compartment | EC | gene rule | PMID
L-Tyrosine:2-oxoglutarate aminotransferase | 2-Oxoglutarate + L-Tyrosine <=> L-Glutamate + p-hydroxyphenylpyruvate | cytosol | 2.6.1.1, 2.6.1.5, 2.6.1.57 | CDB02839.1 or CDB02286.1 or CDB02839.1 or CDB02286.1 or CDB02619.1 or CDB02839.1 or CDB02286.1 or CDB03149.1 or CDB03844.1 or CDB03502.1 or CDB03279.1 | -
chorismate pyruvate-lyase (4-hydroxybenzoate-forming) | Chorismate => 4-Hydroxybenzoate + Pyruvate | cytosol | 4.1.3.40 | - | -
all-trans-octaprenyl-diphosphate:4-hydroxybenzoate 3-octaprenyltransferase | 4-Hydroxybenzoate + Farnesylfarnesylgeraniol => 3-Octaprenyl-4-hydroxybenzoate + PPi + H+ | cytosol | 2.5.1.-, 2.5.1.39 | - | -
Chorismate hydroxymutase | Chorismate => Isochorismate | cytosol | 5.4.4.2, 5.4.99.6 | - | -
2-succinyl-5-enolpyruvyl-6-hydroxy-3-cyclohexene-1-carboxylate synthase | Isochorismate + 2-Oxoglutarate + H+ => CO2 + 2-Succinyl-5-enolpyruvyl-6-hydroxy-3-cyclohexene-1-carboxylate | cytosol | 2.2.1.9 | - | -
2-succinyl-6-hydroxy-2,4-cyclohexadiene-1-carboxylate synthase | 2-Succinyl-5-enolpyruvyl-6-hydroxy-3-cyclohexene-1-carboxylate => SHCHC + Pyruvate | cytosol | 4.2.99.20 | - | -
(1R,6R)-6-hydroxy-2-succinylcyclohexa-2,4-diene-1-carboxylate hydrolyase (2-succinylbenzoate-forming) | SHCHC => H2O + Succinylbenzoate | cytosol | 4.2.1.113 | - | -
O-Succinylbenzoate:CoA ligase (AMP-forming) | Succinylbenzoate + ATP + CoA => PPi + AMP + H+ + Succinylbenzoyl-CoA | cytosol | 6.2.1.26 | - | -
rxn03396 | 2-Octaprenyl-6-methoxyphenol + NADPH + O2 => H2O + NADP + H+ + 2-Octaprenyl-6-methoxy-1,4-benzoquinone | cytosol | 1.14.13.- | - | -
rxn03397_c0 | 2-Octaprenyl-6-methoxy-1,4-benzoquinone + S-Adenosyl-L-methionine => 2-Octaprenyl-3-methyl-6-methoxy-1,4-benzoquinone + S-Adenosyl-homocysteine + H+ | cytosol | 2.1.1.201 | - | -
2-Octaprenyl-3-methyl-6-methoxy-1,4-benzoquinone ,NADPH2:oxygen oxidoreductase | NADPH + O2 + H+ + 2-Octaprenyl-3-methyl-6-methoxy-1,4-benzoquinone => H2O + NADP + 2-Octaprenyl-3-methyl-5-hydroxy-6-methoxy-1,4-benzoquinone | cytosol | 1.14.13.- | - | -
3-demethylubiquinone-9 3-o-methyltransferase | 2-Octaprenyl-3-methyl-5-hydroxy-6-methoxy-1,4-benzoquinone + S-Adenosyl-L-methionine => S-Adenosyl-homocysteine + H+ + Ubiquinone-8 | cytosol | 2.1.1.64 | - | -

Genes: CDB02839.1, CDB02286.1, CDB02619.1, CDB03149.1, CDB03844.1, CDB03502.1, CDB03279.1

Subsystem: Ubiquinone and other terpenoid-quinone biosynthesis